Glutamate metabolism in Streptococcus pneumoniae 5185 06
Subsystem of AGORA2 Streptococcus pneumoniae 5185 06, a genome-scale metabolic model of Streptococcus pneumoniae 5185 06, version 2.01. It holds 6 reactions and 5 genes.

1. glutamate racemase, EC 5.1.1.3
   D-Glutamate <-> L-glutamate  (cytosol)
   Genes: 760868.3.1759.peg

2. L-Alanine Transaminase, EC 2.6.1.2
   2-Oxoglutarate + L-alanine <-> L-glutamate + Pyruvate  (cytosol)
   Genes: 760868.3.1907.peg

3. Glutamine Synthetase, EC 6.3.1.2
   ATP + L-glutamate + Ammonium -> ADP + L-glutamine + H+ + phosphate  (cytosol)
   Genes: 760868.3.488_18.peg

4. L-Glutamate:NADP+ oxidoreductase (transaminating), EC 1.4.1.13
   2 L-glutamate + NADP+ <-> 2-Oxoglutarate + L-glutamine + H+ + NADPH  (cytosol)
   Genes: unknown gene and SPAR127_RS10135

5. glutamate dehydrogenase (NADP), EC 1.4.1.4
   L-glutamate + H2O + NADP+ <-> 2-Oxoglutarate + H+ + NADPH + Ammonium  (cytosol)
   Genes: 760868.3.1031_8.peg

6. 1-pyrroline-5-carboxylate dehydrogenase, EC 1.5.1.12
   1-Pyrroline-5-carboxylate + 2 H2O + NAD+ -> L-glutamate + H+ + NADH  (cytosol)

Genes: 760868.3.1907.peg, 760868.3.488_18.peg, 760868.3.1031_8.peg, SPAR127_RS10135, 760868.3.1759.peg